De Novo Triacylglycerol Biosynthesis TG(8:0/i-22:0/i-24:0) (SMP0103053, PW104093)

Organism: Mus musculus
Category: Metabolic

Description
A triglyceride (TG, triacylglycerol, TAG, or triacylglyceride) is an ester derived from glycerol and three fatty acids. Triglycerides are the main constituents of body fat in humans and other animals, as well as vegetable fat. They are also present in the blood to enable the bidirectional transference of adipose fat and blood glucose from the liver, and are a major component of human skin oils (Wikipedia). De novo biosynthesis of triglycerides is also known as the phosphatidic acid pathway, and it is mainly associated with the liver and adipose tissue. All membrane-localized enzymes are coloured dark green in the image. First, dihydroxyacetone phosphate (or glycerone phosphate) from glycolysis is used by the cytosolic enzyme glycerol-3-phosphate dehydrogenase [NAD(+)] to synthesize sn-glycerol 3-phosphate. Second, the mitochondrial outer membrane enzyme glycerol-3-phosphate acyltransferase esterifies an acyl-group to the sn-1 position of sn-glycerol 3-phosphate to form 1-acyl-sn-glycerol 3-phosphate (lysophosphatidic acid or LPA). The next three steps are localized to the endoplasmic reticulum membrane. The enzyme 1-acyl-sn-glycerol-3-phosphate acyltransferase converts LPA into phosphatidic acid (1,2-diacyl-sn-glycerol 3-phosphate) by esterifying an acyl-group to the sn-2 position of the glycerol backbone. Next, magnesium-dependent phosphatidate phosphatase catalyzes the conversion of phosphatidic acid into diacylglycerol. Last, the enzyme diacylglycerol O-acyltransferase synthesizes triacylglycerol from diacylglycerol and a fatty acyl-CoA.

Proteins
Diacylglycerol O-acyltransferase 1 (Dgat1, Q9Z2A7); Glycerol-3-phosphate acyltransferase 1, mitochondrial (Gpam, Q61586); Phosphatidate phosphatase LPIN1 (Lpin1, Q91ZP3); 1-acyl-sn-glycerol-3-phosphate acyltransferase beta (Agpat2, Q8K3K7); Glycerol-3-phosphate dehydrogenase [NAD(+)], cytoplasmic (Gpd1, P13707)

Metabolites
Coenzyme A; DG(8:0/i-22:0/0:0); Dihydroxyacetone phosphate; Glycerol 3-phosphate; Hydrogen Ion; Isodocosanoyl-CoA; Isotetracosanoyl-CoA; LPA(8:0/0:0); NAD; NADH; Octanoyl-CoA; PA(8:0/i-22:0); Phosphate; TG(8:0/i-22:0/i-24:0); Water

Reactions and transport
1. NADH + Dihydroxyacetone phosphate + Hydrogen Ion => NAD + Glycerol 3-phosphate; catalyst: Glycerol-3-phosphate dehydrogenase [NAD(+)], cytoplasmic (Gpd1)
2. Octanoyl-CoA + Glycerol 3-phosphate => Coenzyme A + LPA(8:0/0:0); catalyst: Glycerol-3-phosphate acyltransferase 1, mitochondrial (Gpam)
3. Transport: LPA(8:0/0:0) [Mitochondrial Outer Membrane] => LPA(8:0/0:0) [Endoplasmic Reticulum Membrane]
4. LPA(8:0/0:0) + Isodocosanoyl-CoA => Coenzyme A + PA(8:0/i-22:0); catalyst: 1-acyl-sn-glycerol-3-phosphate acyltransferase beta (Agpat2)
5. Water + PA(8:0/i-22:0) => DG(8:0/i-22:0/0:0) + Phosphate; catalyst: Phosphatidate phosphatase LPIN1 (Lpin1)
6. Isotetracosanoyl-CoA + DG(8:0/i-22:0/0:0) => Coenzyme A + TG(8:0/i-22:0/i-24:0); catalyst: Diacylglycerol O-acyltransferase 1 (Dgat1)

Linked pathways
Glycolysis via Dihydroxyacetone phosphate